AGORA2 Campylobacter jejuni subsp jejuni IA3902: Phenylpropanoid biosynthesis
Organism: Campylobacter jejuni subsp jejuni IA3902
4 reactions and 2 genes.

reaction | equation | compartment | EC | gene rule | PMID
Coniferyl aldehyde:NADP oxidoreductase | Coniferaldehyde + Water + Nicotinamide adenine dinucleotide phosphate <-> Ferulate + 2 proton + Nicotinamide adenine dinucleotide phosphate - reduced | cytosol | - | CJSA_RS02705 or WP_002854989.1 | -
Coniferyl aldehyde:NAD oxidoreductase | Coniferaldehyde + Water + Nicotinamide adenine dinucleotide <-> Ferulate + 2 proton + Nicotinamide adenine dinucleotide - reduced | cytosol | - | WP_002854989.1 or CJSA_RS02705 | -
sinapoyl aldehyde:NADP oxidoreductase | Water + Nicotinamide adenine dinucleotide phosphate + Sinapaldehyde <-> 2 proton + Nicotinamide adenine dinucleotide phosphate - reduced + Sinapate | cytosol | - | CJSA_RS02705 or WP_002854989.1 | -
sinapoyl aldehyde:NAD oxidoreductase | Water + Nicotinamide adenine dinucleotide + Sinapaldehyde <-> 2 proton + Nicotinamide adenine dinucleotide - reduced + Sinapate | cytosol | - | CJSA_RS02705 or WP_002854989.1 | -